Organism: Homo sapiens
Category: Metabolic

Description
A triglyceride (TG, triacylglycerol, TAG, or triacylglyceride) is an ester derived from glycerol and three fatty acids. Triglycerides are the main constituents of body fat in humans and other animals, as well as vegetable fat. They are also present in the blood to enable the bidirectional transference of adipose fat and blood glucose from the liver, and are a major component of human skin oils. (Wikipedia) De novo biosynthesis of triglycerides is also known as the phosphatidic acid pathway, and it is mainly associated with the liver and adipose tissue. All membrane-localized enzymes are coloured dark green in the image. First, dihydroxyacetone phosphate (or glycerone phosphate) from glycolysis is used by the cytosolic enzyme glycerol-3-phosphate dehydrogenase [NAD(+)] to synthesize sn-glycerol 3-phosphate. Second, the mitochondrial outer membrane enzyme glycerol-3-phosphate acyltransferase esterifies an acyl-group to the sn-1 position of sn-glycerol 3-phosphate to form 1-acyl-sn-glycerol 3-phosphate (lysophosphatidic acid or LPA). The next three steps are localized to the endoplasmic reticulum membrane. The enzyme 1-acyl-sn-glycerol-3-phosphate acyltransferase converts LPA into phosphatidic acid (1,2-diacyl-sn-glycerol 3-phosphate) by esterifying an acyl-group to the sn-2 position of the glycerol backbone. Next, magnesium-dependent phosphatidate phosphatase catalyzes the conversion of phosphatidic acid into diacylglycerol. Last, the enzyme diacylglycerol O-acyltransferase synthesizes triacylglycerol from diacylglycerol and a fatty acyl-CoA.

Reactions
1. NADH + Dihydroxyacetone phosphate + Hydrogen Ion => NAD + Glycerol 3-phosphate; catalyst: Glycerol-3-phosphate dehydrogenase [NAD(+)], cytoplasmic (GPD1)
2. Docosanoyl-CoA + Glycerol 3-phosphate => Coenzyme A + LPA(22:0/0:0); catalyst: Glycerol-3-phosphate acyltransferase 1, mitochondrial (GPAM)
3. Isooctadecanoyl-CoA + LPA(22:0/0:0) => Coenzyme A + PA(22:0/i-18:0); catalyst: 1-acyl-sn-glycerol-3-phosphate acyltransferase alpha (AGPAT1)
4. PA(22:0/i-18:0) + Water => DG(22:0/i-18:0/0:0) + Phosphate; catalyst: Phosphatidate phosphatase LPIN1 (LPIN1)
5. Isododecanoyl-CoA + DG(22:0/i-18:0/0:0) => Coenzyme A + TG(22:0/i-18:0/i-12:0); catalyst: Diacylglycerol O-acyltransferase 1 (DGAT1)

Linked pathways
Glycolysis via Dihydroxyacetone phosphate

Proteins
Glycerol-3-phosphate acyltransferase 1, mitochondrial (GPAM, Q9HCL2); Glycerol-3-phosphate dehydrogenase [NAD(+)], cytoplasmic (GPD1, P21695); 1-acyl-sn-glycerol-3-phosphate acyltransferase alpha (AGPAT1, Q99943); Diacylglycerol O-acyltransferase 1 (DGAT1, O75907); Phosphatidate phosphatase LPIN1 (LPIN1, Q14693)

Metabolites
Coenzyme A; DG(22:0/i-18:0/0:0); Dihydroxyacetone phosphate; Docosanoyl-CoA; Glycerol 3-phosphate; Hydrogen Ion; Isododecanoyl-CoA; Isooctadecanoyl-CoA; LPA(22:0/0:0); NAD; NADH; PA(22:0/i-18:0); Phosphate; TG(22:0/i-18:0/i-12:0); Water

References
PMID 18238778, PMID 21873652, PMID 16214399, PMID 8944226, PMID 24549054, PMID 7772607, PMID 14702039, PMID 17974005

Pathway: De Novo Triacylglycerol Biosynthesis TG(22:0/i-18:0/i-12:0) (SMP0036670, PW037572)